SRR9275559.asm1 (Gibbons-Lab/2021_microbiome_course_data): Purine metabolism (De novo)
Organism: an organism or community that the file does not name
3 reactions and 4 genes.
The model file names no subsystems; reactions are grouped by the subsystem or pathway that their identifiers have in BiGG, VMH, KEGG or MetaCyc, so a group may be only a fragment of its pathway.

1. Phosphoribosylamine---glycine ligase (PPRGL), EC 6.3.4.13
   ATP + Glycine + 5-Phospho-beta-D-ribosylamine ⇌ ADP + N1-(5-Phospho-D-ribosyl)glycinamide + H+ + Phosphate  (cytosol)
   Genes: k141_12_40

2. Phosphoribosylformylglycinamidine cyclo-ligase (PRFGCL), EC 6.3.3.1
   ATP + 2-(Formamido)-N1-(5-phospho-D-ribosyl)acetamidine → ADP + 5-amino-1-(5-phospho-D-ribosyl)imidazole + Phosphate + H+  (cytosol)
   Genes: k141_12_39

3. Phosphoribosylaminoimidazole carboxylase  ATP dependent (AIRC1)
   5-amino-1-(5-phospho-D-ribosyl)imidazole + ATP + CO2 + H2O → 5-amino-1-(5-phospho-D-ribosyl)imidazole-4-carboxylate + ADP + 2 H+ + Phosphate  (cytosol)
   Genes: k141_12_46 and k141_12_47